One subsystem of Path2Models BMID000000140686, a genome-scale metabolic model of Arcobacter sp. L: 38 reactions and 37 genes.
The model assigns no subsystems; reactions are grouped by the KEGG pathway of their KEGG reaction, so a group may be only a fragment of its pathway. Arrows are two-way because the pipeline did not curate directions.

- UDP + ADP <-> ATP + UMP(2-) in the intracellular. ATP:UMP phosphotransferase (EC 2.7.4.14, 2.7.4.22, 2.7.4.25, 2.7.4.4), encoded by ABLL_0789.
- uracil + 5-phosphoribosyl diphosphate <-> diphosphate(3-) + UMP(2-) in the intracellular. UMP:diphosphate phospho-alpha-D-ribosyltransferase (EC 2.4.2.9), encoded by ABLL_1076.
- orotate + 5-phosphoribosyl diphosphate <-> diphosphate(3-) + orotidine 5'-phosphate(3-) in the intracellular. Orotidine-5'-phosphate:diphosphate phospho-alpha-D-ribosyl-transferase (EC 2.4.2.10), encoded by ABLL_2758.
- H(+) + orotidine 5'-phosphate(3-) <-> CO(2) + UMP(2-) in the intracellular. orotidine-5'-phosphate carboxy-lyase (UMP-forming) (EC 4.1.1.23), encoded by ABLL_2315.
- H2O + UMP(2-) <-> uridine + phosphate in the intracellular. Uridine 5'-monophosphate phosphohydrolase (EC 3.1.3.1, 3.1.3.2, 3.1.3.25, 3.1.3.31, 3.1.3.5, 3.1.4.16), encoded by ABLL_2094 or ABLL_2747.
- H(+) + diphosphate(3-) + UMP(2-) <-> UTP (3-) + H2O in the intracellular. Uridine triphosphate pyrophosphohydrolase (EC 3.1.3.31, 3.1.4.1, 3.6.1.19, 3.6.1.23, 3.6.1.8, 3.6.1.9), encoded by ABLL_0712.
- diphosphate(3-) + A 3'-phosphopolynucleotide <-> UTP (3-) + A 3'-phosphopolynucleotide in the intracellular. UTP:RNA uridylyltransferase (EC 2.7.7.48, 2.7.7.52, 2.7.7.6), encoded by ABLL_0788 or ABLL_1771 or ABLL_2468 or ABLL_2469.
- UDP + A 3'-phosphopolynucleotide <-> A 3'-phosphopolynucleotide + phosphate in the intracellular. polyribonucleotide:phosphate uridylyltransferase (EC 2.7.7.8), encoded by ABLL_1518.
- A 3'-phosphopolynucleotide + CTP(3-) <-> diphosphate(3-) + A 3'-phosphopolynucleotide in the intracellular. CTP:RNA cytidylyltransferase (DNA-directed) (EC 2.7.7.48, 2.7.7.6), encoded by ABLL_0788 or ABLL_1771 or ABLL_2468 or ABLL_2469.
- CDP + A 3'-phosphopolynucleotide <-> A 3'-phosphopolynucleotide + phosphate in the intracellular. polyribonucleotide:phosphate cytidylyltransferase (EC 2.7.7.8), encoded by ABLL_1518.
- diphosphate(3-) + DNA <-> dCTP(3-) + DNA in the intracellular. Deoxycytidine triphosphate:DNA deoxynucleotidyltransferase (DNA-directed) (EC 2.7.7.7), encoded by ABLL_0002 or ABLL_0375 or ABLL_0415 or ABLL_0635 or ABLL_0641 or ABLL_1087 or ABLL_1535 or ABLL_1599 or ABLL_1738 or ABLL_2746.
- thioredoxin + CTP(3-) <-> thioredoxin disulfide + H2O + dCTP(3-) in the intracellular. 2'-Deoxyuridine 5'-triphosphate:oxydized-thioredoxin 2'-oxidoreductase (EC 1.17.4.2), encoded by ABLL_1572.
- H(+) + ATP + dCDP <-> dCTP(3-) + ADP in the intracellular. ATP:dCDP phosphotransferase (EC 2.7.4.6), encoded by ABLL_0408.
- thioredoxin + UDP <-> thioredoxin disulfide + H2O + dUDP in the intracellular. 2'-Deoxyuridine 5'-diphosphate:oxidized-thioredoxin 2'-oxidoreductase (EC 1.17.4.1), encoded by ABLL_0079 or ABLL_0080.
- H(+) + ATP + dUDP <-> dUTP(3-) + ADP in the intracellular. ATP:dUDP phosphotransferase (EC 2.7.4.6), encoded by ABLL_0408.
- thioredoxin disulfide + H2O + dUTP(3-) <-> UTP (3-) + thioredoxin in the intracellular. 2'-Deoxyuridine 5'-triphosphate:oxydized-thioredoxin 2'-oxidoreductase (EC 1.17.4.2), encoded by ABLL_1572.
- H(+) + thioredoxin disulfide + NADPH <-> thioredoxin + NADP(+) in the intracellular. NADPH:oxidized-thioredoxin oxidoreductase (EC 1.6.4.5, 1.8.1.9), encoded by ABLL_0004 or ABLL_2586.
- H(+) + (6R)-5,10-methylenetetrahydrofolate + dUMP + NADPH <-> dTMP + NADP(+) + (6S)-5,6,7,8-tetrahydrofolate in the intracellular. 5,10-methylenetetrahydrofolate,NADPH:dUMP C-methyltransferase (EC 2.1.1.148), encoded by ABLL_2840.
- dTDP + ADP <-> dTMP + ATP in the intracellular. ATP:dTMP phosphotransferase (EC 2.7.4.12, 2.7.4.9), encoded by ABLL_1219.
- H2O + dTMP <-> thymidine + phosphate in the intracellular. Thymidylate 5'-phosphohydrolase (EC 3.1.3.35, 3.1.3.5), encoded by ABLL_2094 or ABLL_2747.
- thioredoxin + CDP <-> thioredoxin disulfide + H2O + dCDP in the intracellular. 2'-Deoxycytidine diphosphate:oxidized-thioredoxin 2'-oxidoreductase (EC 1.17.4.1), encoded by ABLL_0079 or ABLL_0080.
- H(+) + UDP + ATP <-> UTP (3-) + ADP in the intracellular. ATP:UDP phosphotransferase (EC 2.7.4.6), encoded by ABLL_0408.
- 2 H(+) + CTP(3-) + ADP + phosphate <-> UTP (3-) + NH4(+) + ATP in the intracellular. UTP:ammonia ligase (ADP-forming) (EC 6.3.4.2), encoded by ABLL_2739.
- H(+) + H2O + dCMP(2-) <-> NH4(+) + dUMP in the intracellular. dCMP aminohydrolase (EC 3.5.4.12, 3.5.4.14), encoded by ABLL_0126.
- dUDP + ADP <-> dUMP + ATP in the intracellular. ATP:dUMP phosphotransferase (EC 2.7.4.14, 2.7.4.22, 2.7.4.25, 2.7.4.4, 2.7.4.9, 2.7.4.-), encoded by ABLL_1219.
- H2O + dUTP(3-) <-> H(+) + diphosphate(3-) + dUMP in the intracellular. dUTP nucleotidohydrolase (EC 3.6.1.19, 3.6.1.23), encoded by ABLL_0712.
- diphosphate(3-) + DNA <-> dTTP(3-) + DNA in the intracellular. deoxythymidine triphosphate:DNA deoxynucleotidyltransferase (DNA-directed) (EC 2.7.7.7), encoded by ABLL_0002 or ABLL_0375 or ABLL_0415 or ABLL_0635 or ABLL_0641 or ABLL_1087 or ABLL_1535 or ABLL_1599 or ABLL_1738 or ABLL_2746.
- H(+) + dTDP + ATP <-> dTTP(3-) + ADP in the intracellular. ATP:dTDP phosphotransferase (EC 2.7.4.6), encoded by ABLL_0408.
- 2 H(+) + CTP(3-) + ADP + L-glutamate + phosphate <-> UTP (3-) + H2O + ATP + L-glutamine zwitterion in the intracellular. UTP:L-glutamine amido-ligase (ADP-forming) (EC 6.3.4.2), encoded by ABLL_2739.
- H2O + 2 ATP + L-glutamine zwitterion + bicarbonate <-> 2 H(+) + carbamoyl phosphate(2-) + 2 ADP + L-glutamate + phosphate in the intracellular. hydrogen-carbonate:L-glutamine amido-ligase (ADP-forming, carbamate-phosphorylating) (EC 6.3.5.5), encoded by ABLL_0202 or ABLL_1272.
- H(+) + N-carbamoyl-L-aspartate(2-) + phosphate <-> carbamoyl phosphate(2-) + L-aspartate(1-) in the intracellular. carbamoyl-phosphate:L-aspartate carbamoyltransferase (EC 2.1.3.2), encoded by ABLL_0397.
- orotate + succinate(2-) <-> (S)-dihydroorotate + fumarate(2-) in the intracellular. (S)-dihydroorotate:fumarate oxidoreductase (EC 1.3.98.1), encoded by ABLL_1108.
- H2O + (S)-dihydroorotate <-> H(+) + N-carbamoyl-L-aspartate(2-) in the intracellular. (S)-dihydroorotate amidohydrolase (EC 3.5.2.3), encoded by ABLL_0335.
- orotate + a quinol <-> a quinone + (S)-dihydroorotate in the intracellular. (S)-dihydroorotate:quinone oxidoreductase (EC 1.3.5.2), encoded by ABLL_1108.
- H(+) + NADH(2-) + orotate <-> (S)-dihydroorotate + NAD(+) in the intracellular. (S)-dihydroorotate:NAD+ oxidoreductase (EC 1.3.1.14, 1.3.3.2, 1.3.99.11), encoded by ABLL_1108.
- H(+) + CDP + ATP <-> CTP(3-) + ADP in the intracellular. ATP:CDP phosphotransferase (EC 2.7.4.3, 2.7.4.6), encoded by ABLL_0408.
- H2O + CMP <-> cytidine + phosphate in the intracellular. Cytidine-5'-monophosphate phosphohydrolase (EC 3.1.3.1, 3.1.3.2, 3.1.3.5), encoded by ABLL_2094 or ABLL_2747.
- H2O + dCMP(2-) <-> 2'-deoxycytidine + phosphate in the intracellular. 2'-Deoxycytidine 5'-monophosphate phosphohydrolase (EC 3.1.3.-, 3.1.3.5), encoded by ABLL_2094 or ABLL_2747.

Genes: ABLL_0079, ABLL_0080, ABLL_0789, ABLL_2840, ABLL_0202, ABLL_1272, ABLL_0397, ABLL_0335, ABLL_1108, ABLL_2758, ABLL_1518, ABLL_0788, ABLL_1771, ABLL_2468, ABLL_2469, ABLL_0408, ABLL_2739, ABLL_1076, ABLL_2094, ABLL_2747, ABLL_0004, ABLL_2586, ABLL_1572, ABLL_0002, ABLL_0375, ABLL_0415, ABLL_0635, ABLL_0641, ABLL_1087, ABLL_1535, ABLL_1599, ABLL_1738, ABLL_2746, ABLL_0126, ABLL_1219, ABLL_2315, ABLL_0712

Subsystem: Pyrimidine metabolism